One subsystem of Lreu_TMW1_112 (Lactobacillus_reuteri_MM41A_GEM), a genome-scale metabolic model of Limosilactobacillus reuteri: 3 reactions and 1 gene.
The model file names no subsystems; reactions are grouped by the subsystem or pathway that their identifiers have in BiGG, VMH, KEGG or MetaCyc, so a group may be only a fragment of its pathway.

1. fatty-acyl-ACP hydrolase, EC 3.1.2.14
   H2O + Octadecanoyl-ACP (n-C18:0ACP) <=> Acyl carrier protein + H+ + octadecanoate (n-C18:0)  (cytosol)
   Genes: HF82_RS01465

2. fatty-acyl-ACP hydrolase, EC 3.1.2.14
   H2O + Cis Octadec 2 enoyl acyl carrier protein <=> Acyl carrier protein + H+ + octadecenoate (n-C18:1)  (cytosol)
   Genes: HF82_RS01465

3. fatty-acyl-ACP hydrolase
   H2O + Octadecynoyl-ACP (n-C18:2ACP) <=> Acyl carrier protein + H+ + octadecynoate (n-C18:2)  (cytosol)
   Genes: HF82_RS01465

Subsystem: Fatty Acid Metabolism